A KEGG organism pathway
Organism: Ruegeria sp. YS9 (Prokaryotes > Bacteria > Alphaproteobacteria > Ruegeria)
The steps and any description are KEGG's general ones. This genome's genes are matched to them by orthology.
Only part of this genome's gene assignments is listed here. (part 2 of 2)

## Further reactions
  5,10-Methenyltetrahydrofolate <=> 5,10-Methylenetetrahydrofolate. 5,10-Methylenetetrahydrofolate + NADP+ <=> 5,10-Methenyltetrahydrofolate + NADPH (R01220, EC 1.5.1.5). Catalysed by methylenetetrahydrofolate dehydrogenase (NADP+) / methenyltetrahydrofolate cyclohydrolase: folD.
  5,10-Methylenetetrahydrofolate <=> 5-Methyltetrahydrofolate. 5-Methyltetrahydrofolate + NAD+ <=> 5,10-Methylenetetrahydrofolate + NADH + H+ (R07168, EC 1.5.1.54). Catalysed by methylenetetrahydrofolate reductase (NADH): NOR97_07905, metF (NOR97_12030), NOR97_12385.
  Maleic acid <=> Fumarate (R01087, EC 5.2.1.1). Catalysed by maleate isomerase: NOR97_06530, NOR97_19350.
  (2R)-3-Sulfolactate <=> 3-Sulfopyruvate. (2R)-3-Sulfolactate + NAD+ <=> 3-Sulfopyruvate + NADH + H+ (R07136, EC 1.1.1.37). Catalysed by malate dehydrogenase: mdh.
  3-Sulfopyruvate <=> Sulfoacetaldehyde. 3-Sulfopyruvate <=> Sulfoacetaldehyde + CO2 (R05774, EC 4.1.1.79). Catalysed by sulfopyruvate decarboxylase subunit alpha: comD (NOR97_07840); sulfopyruvate decarboxylase subunit beta: comE (NOR97_07835).
  L-Aspartate <=> 4-Phospho-L-aspartate. ATP + L-Aspartate <=> ADP + 4-Phospho-L-aspartate (R00480, EC 2.7.2.4). Catalysed by aspartate kinase: NOR97_03690.
  4-Phospho-L-aspartate <=> L-Aspartate 4-semialdehyde. L-Aspartate 4-semialdehyde + Orthophosphate + NADP+ <=> 4-Phospho-L-aspartate + NADPH + H+ (R02291, EC 1.2.1.11). Catalysed by aspartate-semialdehyde dehydrogenase: NOR97_15795.
  3,4-Dihydroxyphenylacetate <=> 2-Hydroxy-5-carboxymethylmuconate semialdehyde. 3,4-Dihydroxyphenylacetate + Oxygen <=> 2-Hydroxy-5-carboxymethylmuconate semialdehyde (R03303, EC 1.13.11.15). Catalysed by 3,4-dihydroxyphenylacetate 2,3-dioxygenase: hpaD (NOR97_19535).
  2-Hydroxy-5-carboxymethylmuconate semialdehyde <=> 5-Carboxymethyl-2-hydroxymuconate. 2-Hydroxy-5-carboxymethylmuconate semialdehyde + NAD+ + H2O <=> 5-Carboxymethyl-2-hydroxymuconate + NADH + H+ (R04418, EC 1.2.1.60). Catalysed by 5-carboxymethyl-2-hydroxymuconic-semialdehyde dehydrogenase: hpaE (NOR97_19540).
  Trimethylamine <=> 2-(Methylthio)ethanesulfonate. Trimethylamine + Coenzyme M <=> 2-(Methylthio)ethanesulfonate + Dimethylamine (R09124, EC 2.1.1.250). Catalysed by trimethylamine---corrinoid protein Co-methyltransferase: NOR97_02945, NOR97_06625, NOR97_08115, NOR97_10085, NOR97_10190, NOR97_11710.
  S,S-Dimethyl-beta-propiothetin <=> Dimethyl sulfide + Acrylic acid (R02574, EC 4.4.1.3). Catalysed by dimethylpropiothetin dethiomethylase: NOR97_09625.
  Oxaloacetate <=> Phosphoenolpyruvate. ATP + Oxaloacetate <=> ADP + Phosphoenolpyruvate + CO2 (R00341, EC 4.1.1.49). Catalysed by phosphoenolpyruvate carboxykinase (ATP): NOR97_02700.
  Sulfate <=> Adenylyl sulfate. ATP + Sulfate <=> Diphosphate + Adenylyl sulfate (R00529, EC 2.7.7.4). Catalysed by sulfate adenylyltransferase: NOR97_12290.
  Ectoine <=> N(alpha)-Acetyl-L-2,4-diaminobutyrate. Ectoine + H2O <=> N(alpha)-Acetyl-L-2,4-diaminobutyrate (R09800, EC 3.5.4.44). Catalysed by ectoine hydrolase: NOR97_06520.
  Methanol <=> Formaldehyde. Methanol + 2 Ferricytochrome cL <=> Formaldehyde + 2 Ferrocytochrome cL + 2 H+ (R01146, EC 1.1.2.10). Catalysed by lanthanide-dependent methanol dehydrogenase: NOR97_16510.
  Thiosulfate <=> Sulfate. Thiosulfate + 5 H2O + 8 Ferricytochrome c <=> 2 Sulfate + 8 Ferrocytochrome c + 10 H+ (R10151). Catalysed by L-cysteine S-thiosulfotransferase: soxA (NOR97_04070); L-cysteine S-thiosulfotransferase: soxX (NOR97_04055); sulfane dehydrogenase subunit SoxC: soxC (NOR97_04080); sulfur-oxidizing protein SoxZ: soxZ (NOR97_04065).
  (Z)-But-2-ene-1,2,3-tricarboxylate <=> (2S,3R)-3-Hydroxybutane-1,2,3-tricarboxylate. (2S,3R)-3-Hydroxybutane-1,2,3-tricarboxylate <=> (Z)-But-2-ene-1,2,3-tricarboxylate + H2O (R04425, EC 4.2.1.99). Catalysed by aconitate hydratase 2 / 2-methylisocitrate dehydratase: NOR97_00200; aconitate hydratase A / 2-methylisocitrate dehydratase: acnA.
  Acetaldehyde <=> Acetate. Acetaldehyde + NAD+ + H2O <=> Acetate + NADH + H+ (R00710, EC 1.2.1.3). Catalysed by aldehyde dehydrogenase (NAD+): NOR97_14035, NOR97_14205, NOR97_14475.
  Glycolate <=> Glyoxylate. Glycolate + NADP+ <=> Glyoxylate + NADPH + H+ (R00465, EC 1.1.1.79). Catalysed by glyoxylate/hydroxypyruvate reductase: NOR97_01280, NOR97_03240.
  Glycolate <=> Glyoxylate. Glycolate + Oxygen <=> Glyoxylate + Hydrogen peroxide (R00475, EC 1.1.3.15). Catalysed by glycolate dehydrogenase FAD-linked subunit: NOR97_16025; glycolate dehydrogenase FAD-binding subunit: glcE (NOR97_16030); glycolate dehydrogenase iron-sulfur subunit: glcF (NOR97_16035).
  Glycolate <=> Glyoxylate. Glycolate + Acceptor <=> Glyoxylate + Reduced acceptor (R00476, EC 1.1.99.14). Catalysed by glycolate dehydrogenase FAD-linked subunit: NOR97_16025; glycolate dehydrogenase FAD-binding subunit: glcE; glycolate dehydrogenase iron-sulfur subunit: glcF.
  Fumarate + Acetoacetate <=> 4-Fumarylacetoacetate. Acetoacetate + Fumarate <=> 4-Fumarylacetoacetate + H2O (R01364, EC 3.7.1.2). Catalysed by fumarylacetoacetase: fahA (NOR97_02250).
  Pyruvate <=> Phosphoenolpyruvate. ATP + Pyruvate <=> ADP + Phosphoenolpyruvate (R00200, EC 2.7.1.40). Catalysed by pyruvate kinase: pyk (NOR97_02175).
  Phosphonoacetaldehyde <=> Phosphonoacetate. Phosphonoacetaldehyde + NAD+ + H2O <=> Phosphonoacetate + NADH + H+ (R04251, EC 1.2.1.-). Catalysed by phosphonoacetaldehyde dehydrogenase: phnY (NOR97_16680).
  Phosphonoacetate <=> Acetate. Phosphonoacetate + H2O <=> Acetate + Orthophosphate (R00318, EC 3.11.1.2). Catalysed by phosphonoacetate hydrolase: phnA (NOR97_16675).
  Pyruvate <=> Acetyl-CoA. Pyruvate + CoA + NAD+ <=> Acetyl-CoA + CO2 + NADH + H+ (R00209, EC 1.2.1.104). Catalysed by pyruvate dehydrogenase E1 component subunit alpha: pdhA (NOR97_09375); pyruvate dehydrogenase E1 component: NOR97_19445; dihydrolipoyl dehydrogenase: lpdA (NOR97_00950), lpdA (NOR97_09290), lpdA (NOR97_17665); pyruvate dehydrogenase E2 component (dihydrolipoyllysine-residue acetyltransferase): NOR97_09385.
  Succinate semialdehyde <=> Succinate. Succinate semialdehyde + NAD+ + H2O <=> Succinate + NADH + H+ (R00713, EC 1.2.1.16). Catalysed by succinate-semialdehyde dehydrogenase / glutarate-semialdehyde dehydrogenase: NOR97_16060, NOR97_17995.
  Succinate semialdehyde <=> Succinate. Succinate semialdehyde + NADP+ + H2O <=> Succinate + NADPH + H+ (R00714, EC 1.2.1.16, 1.2.1.79). Catalysed by succinate-semialdehyde dehydrogenase / glutarate-semialdehyde dehydrogenase: NOR97_16060, NOR97_17995.
  (S)-3-Hydroxybutanoyl-CoA <=> Acetoacetyl-CoA. (S)-3-Hydroxybutanoyl-CoA + NADP+ <=> Acetoacetyl-CoA + NADPH + H+ (R01976, EC 1.1.1.157). Catalysed by 3-hydroxybutyryl-CoA dehydrogenase: NOR97_02745.
  3-Methyl-cis,cis-hexadienedioate <=> 3-Methylmuconolactone (R09229, EC 5.5.1.1). Catalysed by muconate cycloisomerase: NOR97_17500.
  Oxaloacetate + Glycine <=> Glyoxylate + L-Aspartate. Glycine + Oxaloacetate <=> Glyoxylate + L-Aspartate (R00373, EC 2.6.1.35). Catalysed by glycine---oxaloacetate transaminase: NOR97_19260.
  L-Glutamate <=> L-Glutamine. 2 L-Glutamate + NADP+ <=> L-Glutamine + 2-Oxoglutarate + NADPH + H+ (R00114, EC 1.4.1.13). Catalysed by glutamate synthase (NADPH) large chain: gltB; glutamate synthase (NADPH) small chain: NOR97_15140.
  L-Glutamate <=> 2-Oxoglutarate. L-Glutamate + NAD+ + H2O <=> 2-Oxoglutarate + Ammonia + NADH + H+ (R00243, EC 1.4.1.3). Catalysed by glutamate dehydrogenase (NAD(P)+): NOR97_05215.
  2-Oxoglutarate <=> Succinyl-CoA. 2-Oxoglutarate + CoA + NAD+ <=> Succinyl-CoA + CO2 + NADH + H+ (R08549, EC 1.2.1.105). Catalysed by dihydrolipoyl dehydrogenase: lpdA; 2-oxoglutarate dehydrogenase E2 component (dihydrolipoamide succinyltransferase): odhB (NOR97_00960).
  L-Glutamate <=> L-Glutamyl-tRNA(Glu). tRNA(Glu) + L-Glutamate + ATP <=> L-Glutamyl-tRNA(Glu) + Diphosphate + AMP (R05578, EC 6.1.1.17). Catalysed by glutamyl-tRNA synthetase: gltX (NOR97_01355), gltX (NOR97_08220).
  5-Aminolevulinate <=> Porphobilinogen. 2 5-Aminolevulinate <=> Porphobilinogen + 2 H2O (R00036, EC 4.2.1.24). Catalysed by porphobilinogen synthase: hemB (NOR97_08455).
  Porphobilinogen <=> Hydroxymethylbilane. 4 Porphobilinogen + H2O <=> Hydroxymethylbilane + 4 Ammonia (R00084, EC 2.5.1.61). Catalysed by hydroxymethylbilane synthase: hemC (NOR97_00410).
  Uroporphyrinogen III <=> Precorrin 2. 2 S-Adenosyl-L-methionine + Uroporphyrinogen III <=> 2 S-Adenosyl-L-homocysteine + Precorrin 2 (R03194, EC 2.1.1.107). Catalysed by uroporphyrin-III C-methyltransferase: cobA (NOR97_04435), cobA (NOR97_17865).
  3-Phospho-D-glycerate <=> 3-Phosphonooxypyruvate. 3-Phospho-D-glycerate + NAD+ <=> 3-Phosphonooxypyruvate + NADH + H+ (R01513, EC 1.1.1.95). Catalysed by D-3-phosphoglycerate dehydrogenase / 2-oxoglutarate reductase: serA (NOR97_13915).
  D-Ribose 5-phosphate <=> 5-Phospho-alpha-D-ribose 1-diphosphate. ATP + D-Ribose 5-phosphate <=> AMP + 5-Phospho-alpha-D-ribose 1-diphosphate (R01049, EC 2.7.6.1). Catalysed by ribose-phosphate pyrophosphokinase: NOR97_04780, NOR97_12420.
  D-Lysine <=> 6-Amino-2-oxohexanoate. D-Lysine + 2-Oxo acid <=> 6-Amino-2-oxohexanoate + D-Amino acid (R02851, EC 2.6.1.21). Catalysed by D-alanine transaminase: NOR97_12565.
  L-Serine <=> O-Acetyl-L-serine. L-Serine + Acetyl-CoA <=> O-Acetyl-L-serine + CoA (R00586, EC 2.3.1.30). Catalysed by serine O-acetyltransferase: cysE (NOR97_09390).
  L-Serine <=> 5,10-Methylenetetrahydromethanopterin. L-Serine + 5,6,7,8-Tetrahydromethanopterin <=> 5,10-Methylenetetrahydromethanopterin + Glycine + H2O (R09099, EC 2.1.2.1). Catalysed by glycine hydroxymethyltransferase: NOR97_04185, NOR97_16630, NOR97_17620, NOR97_17670.
  2-Phospho-D-glycerate <=> 3-Phospho-D-glycerate (R01518, EC 5.4.2.12). Catalysed by 2,3-bisphosphoglycerate-independent phosphoglycerate mutase: gpmI (NOR97_18895).
  alpha-D-Glucose 6-phosphate <=> beta-D-Fructose 6-phosphate (R02740, EC 5.3.1.9). Catalysed by glucose-6-phosphate isomerase: pgi.
  Homogentisate <=> 4-Maleylacetoacetate. Homogentisate + Oxygen <=> 4-Maleylacetoacetate (R02519, EC 1.13.11.5). Catalysed by homogentisate 1,2-dioxygenase: hmgA (NOR97_02255).
  4-Maleylacetoacetate <=> 4-Fumarylacetoacetate (R03181, EC 5.2.1.2). Catalysed by maleylacetoacetate isomerase: maiA (NOR97_02230).
  Formate <=> CO2. Formate + NAD+ <=> H+ + CO2 + NADH (R00519, EC 1.17.1.9). Catalysed by formate dehydrogenase major subunit: fdhF (NOR97_03210), NOR97_06075; formate dehydrogenase iron-sulfur subunit: fdh3B (NOR97_06070); formate dehydrogenase subunit gamma: NOR97_06060; formate dehydrogenase beta subunit: NOR97_03205.
  S-(Hydroxymethyl)glutathione <=> S-Formylglutathione. S-(Hydroxymethyl)glutathione + NAD+ <=> S-Formylglutathione + NADH + H+ (R06983, EC 1.1.1.284). Catalysed by S-(hydroxymethyl)glutathione dehydrogenase / alcohol dehydrogenase: NOR97_02985, NOR97_14685, NOR97_16495.
  S-Formylglutathione <=> Formate. S-Formylglutathione + H2O <=> Formate + Glutathione (R00527, EC 3.1.2.12). Catalysed by S-formylglutathione hydrolase: fghA (NOR97_16500), fghA (NOR97_18815).
  N-Methyl-L-glutamate <=> Formaldehyde. N-Methyl-L-glutamate + Acceptor + H2O <=> L-Glutamate + Formaldehyde + Reduced acceptor (R00609, EC 1.5.99.5). Catalysed by methylglutamate dehydrogenase subunit A: NOR97_18010; methylglutamate dehydrogenase subunit B: NOR97_18015; methylglutamate dehydrogenase subunit C: NOR97_18020; methylglutamate dehydrogenase subunit D: NOR97_18025.
  L-Aspartate 4-semialdehyde <=> (2S,4S)-4-Hydroxy-2,3,4,5-tetrahydrodipicolinate. L-Aspartate 4-semialdehyde + Pyruvate <=> (2S,4S)-4-Hydroxy-2,3,4,5-tetrahydrodipicolinate + H2O (R10147, EC 4.3.3.7). Catalysed by 4-hydroxy-tetrahydrodipicolinate synthase: dapA (NOR97_13325).
  5-Hydroxyectoine <=> (2S,3S)-2-Acetamido-3-hydroxy-4-aminobutyrate. 5-Hydroxyectoine + H2O <=> (2S,3S)-2-Acetamido-3-hydroxy-4-aminobutyrate (R13638, EC 3.5.4.44). Catalysed by ectoine hydrolase: NOR97_06520.
  2-Oxohept-3-enedioate <=> 2,4-Dihydroxyhept-2-enedioate. 2-Oxohept-3-enedioate + H2O <=> 2,4-Dihydroxyhept-2-enedioate (R04132, EC 4.2.1.-). Catalysed by 2-oxo-hept-3-ene-1,7-dioate hydratase: hpaH (NOR97_19520).
  3-Hydroxypimeloyl-CoA <=> 3-Oxopimeloyl-CoA. 3-Hydroxypimeloyl-CoA + NAD+ <=> 3-Oxopimeloyl-CoA + NADH + H+ (R05305, EC 1.1.1.35). Catalysed by 3-hydroxyacyl-CoA dehydrogenase / enoyl-CoA hydratase / 3-hydroxybutyryl-CoA epimerase: NOR97_04260; 3-hydroxyacyl-CoA dehydrogenase: NOR97_19485.
  Xanthine <=> Urate. Xanthine + NAD+ + H2O <=> Urate + NADH + H+ (R02103, EC 1.17.1.4). Catalysed by xanthine dehydrogenase FAD-binding subunit: NOR97_11855; xanthine dehydrogenase small subunit: xdhA (NOR97_16925), xdhA (NOR97_19315); xanthine dehydrogenase large subunit: xdhB (NOR97_16920), xdhB (NOR97_19320).
  5-Hydroxyisourate <=> 5-Hydroxy-2-oxo-4-ureido-2,5-dihydro-1H-imidazole-5-carboxylate. 5-Hydroxyisourate + H2O <=> 5-Hydroxy-2-oxo-4-ureido-2,5-dihydro-1H-imidazole-5-carboxylate (R06601, EC 3.5.2.17). Catalysed by 5-hydroxyisourate hydrolase: uraH (NOR97_19295).
  (S)-Allantoin <=> Allantoate. (S)-Allantoin + H2O <=> Allantoate (R02425, EC 3.5.2.5). Catalysed by allantoinase: puuE (NOR97_19290).
  Ammonia <=> L-Glutamine. ATP + L-Glutamate + Ammonia <=> ADP + Orthophosphate + L-Glutamine (R00253, EC 6.3.1.2). Catalysed by glutamine synthetase: glnA (NOR97_09605), NOR97_09910, NOR97_09920, NOR97_11435.
  (S)-Ureidoglycine <=> (S)-Ureidoglycolate. (S)-Ureidoglycine + H2O <=> (S)-Ureidoglycolate + Ammonia (R05554, EC 3.5.3.26). Catalysed by (S)-ureidoglycine aminohydrolase: NOR97_19250.
  Acrylic acid <=> Acrylamide. Acrylic acid + Ammonia <=> Acrylamide + H2O (R05551, EC 3.5.1.4). Catalysed by amidase: NOR97_04195, NOR97_09220, NOR97_18350.
  Acrylamide <=> Acrylonitrile. Acrylamide <=> Acrylonitrile + H2O (R05379, EC 4.2.1.84). Catalysed by nitrile hydratase subunit alpha: nthA (NOR97_04650), nthA (NOR97_05390); nitrile hydratase subunit beta: nthB (NOR97_04645), nthB (NOR97_05395).
  3'-Phosphoadenylyl sulfate <=> Adenylyl sulfate. 3'-Phosphoadenylyl sulfate + H2O <=> Adenylyl sulfate + Orthophosphate (R00508, EC 3.1.3.7). Catalysed by 3'(2'), 5'-bisphosphate nucleotidase: cysQ (NOR97_15585).
  O-Succinyl-L-homoserine + Hydrogen sulfide <=> L-Homocysteine + Succinate (R01288, EC 2.5.1.-). Catalysed by O-succinylhomoserine sulfhydrylase: metZ (NOR97_05545).
  Thiosulfate <=> Sulfite. Thiosulfate + Cyanide ion <=> Sulfite + Thiocyanate (R01931, EC 2.8.1.1). Catalysed by thiosulfate/3-mercaptopyruvate sulfurtransferase: sseA (NOR97_15920).
  O-Phospho-L-serine <=> L-Serine. O-Phospho-L-serine + H2O <=> L-Serine + Orthophosphate (R00582, EC 3.1.3.3). Catalysed by phosphoserine phosphatase: serB (NOR97_13905).
  (R)-Lactate <=> Pyruvate. (R)-Lactate + NAD+ <=> Pyruvate + NADH + H+ (R00704, EC 1.1.1.28). Catalysed by D-lactate dehydrogenase (quinone): dld (NOR97_11970).
  Ethanol <=> Acetaldehyde. Ethanol + NAD+ <=> Acetaldehyde + NADH + H+ (R00754, EC 1.1.1.1). Catalysed by S-(hydroxymethyl)glutathione dehydrogenase / alcohol dehydrogenase: NOR97_02985, NOR97_14685, NOR97_16495; alcohol dehydrogenase, propanol-preferring: NOR97_12700.
  D-Fructose 1-phosphate <=> Glycerone phosphate. D-Fructose 1-phosphate <=> Glycerone phosphate + D-Glyceraldehyde (R02568, EC 4.1.2.13). Catalysed by fructose-bisphosphate aldolase, class I: NOR97_07120; fructose-bisphosphate aldolase, class II: NOR97_01880.
  D-Glucose 1-phosphate <=> alpha-D-Glucose 6-phosphate (R00959, EC 5.4.2.2). Catalysed by phosphomannomutase / phosphoglucomutase: NOR97_12075.
  myo-Inositol <=> 2,4,6/3,5-Pentahydroxycyclohexanone. myo-Inositol + NAD+ <=> 2,4,6/3,5-Pentahydroxycyclohexanone + NADH + H+ (R01183, EC 1.1.1.18). Catalysed by myo-inositol 2-dehydrogenase / D-chiro-inositol 1-dehydrogenase: iolG (NOR97_01830).
  2,4,6/3,5-Pentahydroxycyclohexanone <=> 3D-3,5/4-Trihydroxycyclohexane-1,2-dione. 2,4,6/3,5-Pentahydroxycyclohexanone <=> 3D-3,5/4-Trihydroxycyclohexane-1,2-dione + H2O (R02782, EC 4.2.1.44). Catalysed by inosose dehydratase: iolE (NOR97_01855).
  2-Deoxy-5-keto-D-gluconic acid <=> 2-Deoxy-5-keto-D-gluconic acid 6-phosphate. 2-Deoxy-5-keto-D-gluconic acid + ATP <=> 2-Deoxy-5-keto-D-gluconic acid 6-phosphate + ADP (R05661, EC 2.7.1.92). Catalysed by 5-dehydro-2-deoxygluconokinase: iolC (NOR97_01890).
  Pyridoxamine <=> Pyridoxal. Pyridoxamine + H2O + Oxygen <=> Pyridoxal + Ammonia + Hydrogen peroxide (R01710, EC 1.4.3.5). Catalysed by pyridoxamine 5'-phosphate oxidase: pdxH (NOR97_08150).
  Pyridoxine <=> Pyridoxal. Pyridoxine + Oxygen <=> Pyridoxal + Hydrogen peroxide (R01711, EC 1.4.3.5). Catalysed by pyridoxamine 5'-phosphate oxidase: pdxH.
  O-Phospho-L-homoserine <=> L-Threonine. O-Phospho-L-homoserine + H2O <=> L-Threonine + Orthophosphate (R01466, EC 4.2.3.1). Catalysed by threonine synthase: thrC (NOR97_03590).
  L-Threonine <=> Glycine. L-Threonine <=> Glycine + Acetaldehyde (R00751, EC 4.1.2.48). Catalysed by threonine aldolase: NOR97_12405.
  L-Homoserine <=> L-Aspartate 4-semialdehyde. L-Homoserine + NAD+ <=> L-Aspartate 4-semialdehyde + NADH + H+ (R01773, EC 1.1.1.3). Catalysed by homoserine dehydrogenase: NOR97_05175.
  L-Homoserine <=> L-Aspartate 4-semialdehyde. L-Homoserine + NADP+ <=> L-Aspartate 4-semialdehyde + NADPH + H+ (R01775, EC 1.1.1.3). Catalysed by homoserine dehydrogenase: NOR97_05175.
  L-Homoserine <=> O-Succinyl-L-homoserine. Succinyl-CoA + L-Homoserine <=> CoA + O-Succinyl-L-homoserine (R01777, EC 2.3.1.46). Catalysed by homoserine O-succinyltransferase/O-acetyltransferase: metA (NOR97_06590).
  N-Succinyl-LL-2,6-diaminoheptanedioate <=> LL-2,6-Diaminoheptanedioate. N-Succinyl-LL-2,6-diaminoheptanedioate + H2O <=> Succinate + LL-2,6-Diaminoheptanedioate (R02734, EC 3.5.1.18). Catalysed by succinyl-diaminopimelate desuccinylase: dapE (NOR97_13795).
  LL-2,6-Diaminoheptanedioate <=> meso-2,6-Diaminoheptanedioate (R02735, EC 5.1.1.7). Catalysed by diaminopimelate epimerase: dapF (NOR97_14840).
  meso-2,6-Diaminoheptanedioate <=> L-Lysine. meso-2,6-Diaminoheptanedioate <=> L-Lysine + CO2 (R00451, EC 4.1.1.20). Catalysed by diaminopimelate decarboxylase: lysA (NOR97_00905).
  2-Carboxy-2,5-dihydro-5-oxofuran-2-acetate <=> 3-Carboxy-cis,cis-muconate (R03307, EC 5.5.1.2). Catalysed by 3-carboxy-cis,cis-muconate cycloisomerase: NOR97_14785.
  D-Allose 6-phosphate <=> D-Allulose 6-phosphate (R09030, EC 5.3.1.6). Catalysed by ribose 5-phosphate isomerase B: rpiB.
  (2E)-5-Methylhexa-2,4-dienoyl-CoA <=> 3-Hydroxy-5-methylhex-4-enoyl-CoA. (2E)-5-Methylhexa-2,4-dienoyl-CoA + H2O <=> 3-Hydroxy-5-methylhex-4-enoyl-CoA (R08093, EC 4.2.1.17). Catalysed by 3-hydroxyacyl-CoA dehydrogenase / enoyl-CoA hydratase / 3-hydroxybutyryl-CoA epimerase: NOR97_04260.
  3-Hydroxy-5-methylhex-4-enoyl-CoA <=> 5-Methyl-3-oxo-4-hexenoyl-CoA. 3-Hydroxy-5-methylhex-4-enoyl-CoA + NAD+ <=> 5-Methyl-3-oxo-4-hexenoyl-CoA + NADH + H+ (R08094, EC 1.1.1.35). Catalysed by 3-hydroxyacyl-CoA dehydrogenase / enoyl-CoA hydratase / 3-hydroxybutyryl-CoA epimerase: NOR97_04260.
  O-Phospho-L-serine <=> 3-Phosphonooxypyruvate. O-Phospho-L-serine + 2-Oxoglutarate <=> 3-Phosphonooxypyruvate + L-Glutamate (R04173, EC 2.6.1.52). Catalysed by phosphoserine aminotransferase: NOR97_13920.
  2,3,4,5-Tetrahydrodipicolinate <=> (2S,4S)-4-Hydroxy-2,3,4,5-tetrahydrodipicolinate. 2,3,4,5-Tetrahydrodipicolinate + NAD+ + H2O <=> (2S,4S)-4-Hydroxy-2,3,4,5-tetrahydrodipicolinate + NADH + H+ (R04198, EC 1.17.1.8). Catalysed by 4-hydroxy-tetrahydrodipicolinate reductase: dapB (NOR97_14110).
  2,3,4,5-Tetrahydrodipicolinate <=> (2S,4S)-4-Hydroxy-2,3,4,5-tetrahydrodipicolinate. 2,3,4,5-Tetrahydrodipicolinate + NADP+ + H2O <=> (2S,4S)-4-Hydroxy-2,3,4,5-tetrahydrodipicolinate + NADPH + H+ (R04199, EC 1.17.1.8). Catalysed by 4-hydroxy-tetrahydrodipicolinate reductase: dapB.
  3-Chloro-cis,cis-muconate <=> Protoanemonin. 3-Chloro-cis,cis-muconate <=> Protoanemonin + Hydrochloric acid + CO2 (R05390, EC 5.5.1.1). Catalysed by muconate cycloisomerase: NOR97_17500.
  2,3,4,5-Tetrahydrodipicolinate <=> N-Succinyl-2-L-amino-6-oxoheptanedioate. Succinyl-CoA + 2,3,4,5-Tetrahydrodipicolinate + H2O <=> CoA + N-Succinyl-2-L-amino-6-oxoheptanedioate (R04365, EC 2.3.1.117). Catalysed by 2,3,4,5-tetrahydropyridine-2,6-dicarboxylate N-succinyltransferase: dapD (NOR97_13815).
  Chloroacetaldehyde <=> Chloroacetic acid. Chloroacetaldehyde + NAD+ + H2O <=> Chloroacetic acid + NADH + H+ (R05286, EC 1.2.1.3). Catalysed by aldehyde dehydrogenase (NAD+): NOR97_14035, NOR97_14205, NOR97_14475.
  Chloroacetic acid <=> Glycolate. Chloroacetic acid + H2O <=> Glycolate + Hydrochloric acid (R05287, EC 3.8.1.2). Catalysed by 2-haloacid dehalogenase: NOR97_03015.
  4-Methylmuconolactone <=> 3-Methyl-cis,cis-hexadienedioate (R05300, EC 5.5.1.1). Catalysed by muconate cycloisomerase: NOR97_17500.
  trans-3-Chloro-2-propene-1-ol <=> trans-3-Chloroallyl aldehyde. trans-3-Chloro-2-propene-1-ol + NAD+ <=> trans-3-Chloroallyl aldehyde + NADH + H+ (R05233, EC 1.1.1.1). Catalysed by S-(hydroxymethyl)glutathione dehydrogenase / alcohol dehydrogenase: NOR97_02985, NOR97_14685, NOR97_16495; alcohol dehydrogenase, propanol-preferring: NOR97_12700.
  trans-3-Chloroallyl aldehyde <=> trans-3-Chloroacrylic acid. trans-3-Chloroallyl aldehyde + H2O <=> trans-3-Chloroacrylic acid + 2 H+ (R05237, EC 1.2.1.3). Catalysed by aldehyde dehydrogenase (NAD+): NOR97_14035, NOR97_14205, NOR97_14475.
  cis-3-Chloro-2-propene-1-ol <=> cis-3-Chloroallyl aldehyde. cis-3-Chloro-2-propene-1-ol + NAD+ <=> cis-3-Chloroallyl aldehyde + NADH + H+ (R05234, EC 1.1.1.1). Catalysed by S-(hydroxymethyl)glutathione dehydrogenase / alcohol dehydrogenase: NOR97_02985, NOR97_14685, NOR97_16495; alcohol dehydrogenase, propanol-preferring: NOR97_12700.
  cis-3-Chloroallyl aldehyde <=> cis-3-Chloroacrylic acid. cis-3-Chloroallyl aldehyde + H2O <=> cis-3-Chloroacrylic acid + 2 H+ (R05238, EC 1.2.1.3). Catalysed by aldehyde dehydrogenase (NAD+): NOR97_14035, NOR97_14205, NOR97_14475.
  3-(3-Hydroxyphenyl)propanoic acid <=> 3-(2,3-Dihydroxyphenyl)propanoate. 3-(3-Hydroxyphenyl)propanoic acid + Oxygen + NADH + H+ <=> 3-(2,3-Dihydroxyphenyl)propanoate + H2O + NAD+ (R06786, EC 1.14.13.127). Catalysed by 3-(3-hydroxy-phenyl)propionate hydroxylase: NOR97_02240.
  Phenylpropanoate <=> cis-3-(Carboxy-ethyl)-3,5-cyclo-hexadiene-1,2-diol. Phenylpropanoate + Oxygen + NADH + H+ <=> cis-3-(Carboxy-ethyl)-3,5-cyclo-hexadiene-1,2-diol + NAD+ (R06782, EC 1.14.12.19). Catalysed by 3-phenylpropionate/trans-cinnamate dioxygenase ferredoxin reductase component: NOR97_14330.
  1-Hydroxymethylnaphthalene <=> 1-Naphthaldehyde. 1-Hydroxymethylnaphthalene + NAD+ <=> 1-Naphthaldehyde + NADH + H+ (R06917, EC 1.1.1.1). Catalysed by S-(hydroxymethyl)glutathione dehydrogenase / alcohol dehydrogenase: NOR97_02985, NOR97_14685, NOR97_16495; alcohol dehydrogenase, propanol-preferring: NOR97_12700.
  (2-Naphthyl)methanol <=> 2-Naphthaldehyde. (2-Naphthyl)methanol + NAD+ <=> 2-Naphthaldehyde + NADH + H+ (R06927, EC 1.1.1.1). Catalysed by S-(hydroxymethyl)glutathione dehydrogenase / alcohol dehydrogenase: NOR97_02985, NOR97_14685, NOR97_16495; alcohol dehydrogenase, propanol-preferring: NOR97_12700.
  Phenylacetonitrile <=> 2-Phenylacetamide. Phenylacetonitrile + H2O <=> 2-Phenylacetamide (R07854, EC 4.2.1.84). Catalysed by nitrile hydratase subunit alpha: nthA; nitrile hydratase subunit beta: nthB.
  2-Phenylacetamide <=> Phenylacetic acid. 2-Phenylacetamide + H2O <=> Phenylacetic acid + Ammonia (R02540, EC 3.5.1.4). Catalysed by amidase: NOR97_04195, NOR97_09220, NOR97_18350.
  Bromoxynil <=> 3,5-Dibromo-4-hydroxybenzamide. Bromoxynil + H2O <=> 3,5-Dibromo-4-hydroxybenzamide (R07780, EC 4.2.1.84). Catalysed by nitrile hydratase subunit alpha: nthA; nitrile hydratase subunit beta: nthB.
  Benzonitrile <=> Benzamide. Benzonitrile + H2O <=> Benzamide (R05596, EC 4.2.1.84). Catalysed by nitrile hydratase subunit alpha: nthA; nitrile hydratase subunit beta: nthB.
  Benzamide <=> Benzoate. Benzamide + H2O <=> Benzoate + Ammonia (R05590, EC 3.5.1.4). Catalysed by amidase: NOR97_04195, NOR97_09220, NOR97_18350.
  3-Fluoro-cis,cis-muconate <=> 4-Fluoromuconolactone (R08116, EC 5.5.1.1). Catalysed by muconate cycloisomerase: NOR97_17500.
  D-erythro-3-Hydroxyaspartate <=> Glyoxylate + Glycine. D-erythro-3-Hydroxyaspartate <=> Glycine + Glyoxylate (R09718, EC 4.1.3.41). Catalysed by 3-hydroxy-D-aspartate aldolase: NOR97_19270.
  1D-chiro-Inositol <=> 1-Keto-D-chiro-inositol. 1D-chiro-Inositol + NAD+ <=> 1-Keto-D-chiro-inositol + NADH + H+ (R09951, EC 1.1.1.369). Catalysed by myo-inositol 2-dehydrogenase / D-chiro-inositol 1-dehydrogenase: iolG.

The pathway described above: Microbial metabolism in diverse environments - Ruegeria sp. YS9
KEGG pathway ruy01120

## Modules complete in this genome
  Pentose phosphate pathway, non-oxidative phase, fructose-6P => ribose-5P (M00007)
  Entner-Doudoroff pathway, glucose-6P => glyceraldehyde-3P + pyruvate (M00008)
  Ethylmalonyl pathway (M00373)
  Denitrification, nitrate => nitrogen (M00529)
  Sulfur oxidation, SOX system, thiosulfate => sulfate (M00595)
  Phosphate acetyltransferase-acetate kinase pathway, acetyl-CoA => acetate (M00579)
  CAM (Crassulacean acid metabolism), light (M00169)
